Nicotinate and nicotinamide metabolism in Thioploca ingrica
Subsystem of KBase model GCF_000828835.1, a genome-scale metabolic model of Thioploca ingrica. It holds 12 reactions and 13 genes.
The model file names no subsystems; reactions are grouped by the subsystem or pathway that their identifiers have in BiGG, VMH, KEGG or MetaCyc, so a group may be only a fragment of its pathway.

1. Nicotinamide ribonucleotide phosphohydrolase (rxn01670_c0), EC 3.1.3.5
   H2O + Nicotinamide ribonucleotide -> Phosphate + N-Ribosylnicotinamide  (cytosol)
   Genes: THII_RS13100 and THII_RS16540

2. Nicotinamide amidohydrolase (rxn00938_c0), EC 3.5.1.19, 3.5.1.4
   H2O + Nicotinamide -> NH3 + Niacin  (cytosol)
   Genes: THII_RS00300

3. Nicotinate D-ribonucleotide:diphosphate phosphoribosyltransferase (rxn01265_c0), EC 2.4.2.11
   PPi + Nicotinate ribonucleotide <-> PRPP + Niacin  (cytosol)
   Genes: THII_RS11550

4. Nicotinate-nucleotide:pyrophosphate phosphoribosyltransferase (carboxylating) (rxn02402_c0), EC 2.4.2.19
   H+ + PRPP + Quinolinate -> CO2 + PPi + Nicotinate ribonucleotide  (cytosol)
   Genes: THII_RS11620

5. Nicotinate D-ribonucleotide phosphohydrolase (rxn02400_c0), EC 3.1.3.5
   H2O + Nicotinate ribonucleotide -> Phosphate + Nicotinate D-ribonucleoside  (cytosol)
   Genes: THII_RS13100 and THII_RS16540

6. ATP:nicotinamide-nucleotide adenylyltransferase (rxn02155_c0), EC 2.7.7.1, 2.7.7.18
   ATP + Nicotinate ribonucleotide <-> PPi + Deamido-NAD  (cytosol)
   Genes: THII_RS19380

7. Deamido-NAD+:L-glutamine amido-ligase (AMP-forming) (rxn00190_c0), EC 6.3.5.1
   H2O + ATP + L-Glutamine + Deamido-NAD -> NAD + PPi + AMP + L-Glutamate + 2 H+  (cytosol)
   Genes: THII_RS15265

8. deamido-NAD+:ammonia ligase (AMP-forming) (rxn00138_c0), EC 6.3.1.5, 6.3.5.1
   ATP + NH3 + Deamido-NAD -> NAD + PPi + AMP + 2 H+  (cytosol)
   Genes: THII_RS15265

9. NADPH:NAD+ oxidoreductase (B-specific) (rxn00083_c0), EC 1.6.1.1, 1.6.1.2, 1.6.1.3
   NAD + NADPH <-> NADH + NADP  (cytosol)
   Genes: (THII_RS13685 and THII_RS13690) or THII_RS13695

10. ATP:NAD+ 2'-phosphotransferase (rxn00077_c0), EC 2.7.1.23
   ATP + NAD <-> NADP + ADP + H+  (cytosol)
   Genes: THII_RS13435

11. L-aspartate:oxygen oxidoreductase (rxn00338_c0), EC 1.4.3.16
   O2 + L-Aspartate -> H2O2 + H+ + Iminoaspartate  (cytosol)
   Genes: THII_RS12300

12. glycerone phosphate:iminosuccinate alkyltransferase (cyclizing) (rxn02988_c0), EC 2.5.1.72
   Glycerone-phosphate + Iminoaspartate -> 2 H2O + Phosphate + Quinolinate  (cytosol)
   Genes: THII_RS04745

Genes: THII_RS04745, THII_RS13100, THII_RS16540, THII_RS15265, THII_RS11620, THII_RS00300, THII_RS19380, THII_RS13685, THII_RS13690, THII_RS13695, THII_RS11550, THII_RS13435, THII_RS12300